Fatty acid degradation - Ruminococcus sp. FMB-CY1
KEGG pathway ruc00071
Organism: Ruminococcus sp. FMB-CY1 (Prokaryotes > Bacteria > Clostridia > Ruminococcus)
Derived from the reference map by orthology, which does not show that the pathway is active here.
Only part of this genome's gene assignments is listed here.
Class: Metabolism > Lipid metabolism

## Reactions
Primary alcohol <=> Aldehyde. Primary alcohol + NAD+ <=> Aldehyde + NADH + H+ (R00623, EC 1.1.1.1). Catalysed by acetaldehyde dehydrogenase / alcohol dehydrogenase: adhE (LCN94_07030).
